EMBL GEMs Mycobacterium diernhoferi Bard: Polyprenyl Metabolism
Organism: Mycobacterium diernhoferi Bard
4 reactions and 1 gene.
The model file names no subsystems; reactions are grouped by the subsystem or pathway that their identifiers have in BiGG, VMH, KEGG or MetaCyc, so a group may be only a fragment of its pathway.

- Farnesyl diphosphate + 7 Isopentenyl diphosphate → 7 Diphosphate + (E,E,E,E,E,E,E,Z,Z) Decaprenyl diphosphate in the cytosol. DCPDPS, no gene assigned.
- Isopentenyl diphosphate + (E,E,E,E,E,E,E,Z,Z) Decaprenyl diphosphate → Diphosphate + Undecaprenyl diphosphate in the cytosol. UDPDPS2, encoded by WP_073853780.1.
- Farnesyl diphosphate + 7 Isopentenyl diphosphate → 7 Diphosphate + All trans Decaprenyl diphosphate in the cytosol. Decaprenyl synthase (EC 2.5.1.91), no gene assigned.
- Isopentenyl diphosphate + All trans Decaprenyl diphosphate → Diphosphate + Undecaprenyl diphosphate in the cytosol. Undecaprenyl-diphosphate synthase, encoded by WP_073853780.1.